One subsystem of Pseudomonas_E_iridis_S35_bc30_testmultiplegenomes (TheMEMOLab/SalmonMicrobialGenomeAtlas_SMGA), a genome-scale metabolic model of an organism or community that the file does not name: 3 reactions and 2 genes.

- Dimethylallyl diphosphate + Isopentenyl diphosphate -> Geranyl diphosphate + Diphosphate in the cytosol. Dimethylallyltranstransferase (EC 2.5.1.1), no gene assigned.
- Geranyl diphosphate + Isopentenyl diphosphate -> Farnesyl diphosphate + Diphosphate in the cytosol. Geranyltranstransferase (EC 2.5.1.10), encoded by Pseudomonas_E_iridis_S35_bc30__testmultiplegenomes.RAST.CDS.479.
- Farnesyl diphosphate + Isopentenyl diphosphate -> Diphosphate + trans,trans,cis-Geranylgeranyl diphosphate in the cytosol. Farnesyltranstransferase (Trans, Trans, Cis-Geranylgeranyl Diphosphate-Generating) (EC 2.5.1.-), encoded by Pseudomonas_E_iridis_S35_bc30__testmultiplegenomes.RAST.CDS.4383.

Genes: Pseudomonas_E_iridis_S35_bc30__testmultiplegenomes.RAST.CDS.4383, Pseudomonas_E_iridis_S35_bc30__testmultiplegenomes.RAST.CDS.479

Subsystem: Cholesterol metabolism